One subsystem of lane122s000530_shovill (franciscozorrilla/soil_auxo), a genome-scale metabolic model of an organism or community that the file does not name: 4 reactions and 4 genes.
The model file names no subsystems; reactions are grouped by the subsystem or pathway that their identifiers have in BiGG, VMH, KEGG or MetaCyc, so a group may be only a fragment of its pathway.

1. FMN reductase  NADPH dependent
   FMN C17H19N4O9P + H+ + NADPH → Flavin mononucleotide reduced C17H21N4O9P + NADP+  (cytosol)
   Genes: contig00006_67

2. Heme O synthase, EC 2.5.1.-
   Farnesyl diphosphate + H2O + Protoheme → Heme O C49H56FeN4O5 + Diphosphate  (cytosol)
   Genes: contig00001_585

3. NADH dehydrogenase  Menaquinone 7  no proton
   H+ + Menaquinone 7 + NADH → Menaquinol 7 + NAD+  (cytosol)
   Genes: contig00001_262 or contig00001_270

4. Nitrate reductase
   2 H+ [cytosol] + Menaquinol 7 [cytosol] + Nitrate [cytosol] → H2O [cytosol] + 2 H+ [extracellular space] + Menaquinone 7 [cytosol] + Nitrite [cytosol]

Genes: contig00006_67, contig00001_585, contig00001_262, contig00001_270

Subsystem: Membrane bioenergetics